One subsystem of matlab (sysbiolux/ISB705MetabolicNetworkModeling), a genome-scale metabolic model of Homo sapiens: 31 reactions and 41 genes.

1. "UDP-D-Galactose:D-Xylose Galactosyltransferase, Golgi Apparatus"
   Uridine diphosphategalactose + Xyl-L-Ser (Protein) → Hydrogen Ion + Uridine 5'-diphosphate + Gal-Xyl-L-Ser (Protein)  (Golgi apparatus)
   Genes: B4GALT7

2. "UDP-D-Galactose:Galactosylxylose Galactosyltransferase, Golgi Apparatus", EC 2.4.1.134
   Uridine diphosphategalactose + Gal-Xyl-L-Ser (Protein) → Hydrogen Ion + Uridine 5'-diphosphate + (Gal)2-Xyl-L-Ser (Protein)  (Golgi apparatus)
   Genes: B3GALT6

3. "UDP-D-Glucuronate:Galactosylgalactosylxylose Glucuronosyltransferase, Golgi Apparatus"
   (Gal)2-Xyl-L-Ser (Protein) + Uridine diphosphate glucuronic acid → Hydrogen Ion + Uridine 5'-diphosphate + Chondroitin Sulfate/Heparan Sulfate Linkage Region (Glca-(Gal)2-Xyl-L-Ser (Protein))  (Golgi apparatus)
   Genes: B3GAT1 or B3GAT2 or B3GAT1 or B3GAT3

4. "UDPgal-Chondroitin Acetylgalactosaminyltransferase I, Golgi"
   Uridine diphosphate-N-acetylgalactosamine + Chondroitin Sulfate/Heparan Sulfate Linkage Region (Glca-(Gal)2-Xyl-L-Ser (Protein)) → Hydrogen Ion + Uridine 5'-diphosphate + Chondroitin Sulfate Precursor (GalNac-Glca-(Gal)2-Xyl-L-Ser (Protein))  (Golgi apparatus)
   Genes: CSGALNACT1 or CSGALNACT2

5. "Chondroitin 4-Sulfotransferase, Golgi Apparatus"
   2 Phosphoadenosine phosphosulfate + Chondroitin Sulfate Precursor (GalNac-Glca-(Gal)2-Xyl-L-Ser (Protein)) → 2 Hydrogen Ion + 2 "Adenosine 3',5'-diphosphate" + "Chondroitin Sulfate A (GalNac4S-Glca), B (Idoa2S-GalNac4S), And E (GalNac4,6Dis-Glca), Precursor 1"  (Golgi apparatus)
   Genes: CHST14 or CHST11 or CHST13 or CHST12

6. "Chondroitin Glucuronyltransferase Ii, Golgi Apparatus"
   "Chondroitin Sulfate A (GalNac4S-Glca), B (Idoa2S-GalNac4S), And E (GalNac4,6Dis-Glca), Precursor 1" + Uridine diphosphate glucuronic acid → Hydrogen Ion + Uridine 5'-diphosphate + "Chondroitin Sulfate A (GalNac4S-Glca) And B (Idoa2S-GalNac4S), Precursor 2"  (Golgi apparatus)
   Genes: CHPF2 or (CHPF and CHSY1) or CHSY3

7. "Uridine Diphosphoacetylgalactosamine-Chondroitin Acetylgalactosaminyltransferase Ii, Golgi"
   Uridine diphosphate-N-acetylglucosamine + "Chondroitin Sulfate A (GalNac4S-Glca) And B (Idoa2S-GalNac4S), Precursor 2" → Hydrogen Ion + Uridine 5'-diphosphate + "Chondroitin Sulfate A (GalNac4S-Glca) And B (Idoa2S-GalNac4S), Precursor 3"  (Golgi apparatus)
   Genes: (CHPF and CHSY1) or CHSY3 or CSGALNACT2 or CSGALNACT1

8. "Chondroitin 4-Sulfotransferase, Golgi Apparatus"
   Phosphoadenosine phosphosulfate + "Chondroitin Sulfate A (GalNac4S-Glca) And B (Idoa2S-GalNac4S), Precursor 3" → Hydrogen Ion + Chondroitin Sulfate A (GalNac4S-Glca) Proteoglycan + "Adenosine 3',5'-diphosphate"  (Golgi apparatus)
   Genes: CHST14 or CHST11 or CHST13 or CHST12

9. "Chondroitin 6-Sulfotransferase, Golgi Apparatus"
   2 Phosphoadenosine phosphosulfate + Chondroitin Sulfate Precursor (GalNac-Glca-(Gal)2-Xyl-L-Ser (Protein)) → 2 Hydrogen Ion + 2 "Adenosine 3',5'-diphosphate" + "Chondroitin Sulfate C (GalNac6S-Glca) And D (GlcNac6S-Glca2S), Precursor 1"  (Golgi apparatus)
   Genes: CHST3 or CHST7

10. "Chondroitin 2-Sulfotransferase, Golgi"
   Phosphoadenosine phosphosulfate + "Chondroitin Sulfate C (GalNac6S-Glca) And D (GlcNac6S-Glca2S), Precursor 1" → Hydrogen Ion + "Adenosine 3',5'-diphosphate" + Chondroitin Sulfate D (GlcNac6S-Glca2S) Precursor 2  (Golgi apparatus)
   Genes: UST

11. "Chondroitin Glucuronyltransferase Ii, Golgi Apparatus"
   Uridine diphosphate glucuronic acid + Chondroitin Sulfate D (GlcNac6S-Glca2S) Precursor 2 → Hydrogen Ion + Uridine 5'-diphosphate + "Chondroitin Sulfate D (GlcNac6S-Glca2S), Precursor 3"  (Golgi apparatus)
   Genes: CHPF2 or (CHPF and CHSY1) or CHSY3

12. "Uridine Diphosphoacetylgalactosamine-Chondroitin Acetylgalactosaminyltransferase Ii, Golgi"
   Uridine diphosphate-N-acetylglucosamine + "Chondroitin Sulfate D (GlcNac6S-Glca2S), Precursor 3" → Hydrogen Ion + Uridine 5'-diphosphate + "Chondroitin Sulfate D (GlcNac6S-Glca2S), Precursor 4"  (Golgi apparatus)
   Genes: (CHPF and CHSY1) or CHSY3 or CSGALNACT2 or CSGALNACT1

13. "Chondroitin 6-Sulfotransferase, Golgi Apparatus"
   Phosphoadenosine phosphosulfate + "Chondroitin Sulfate D (GlcNac6S-Glca2S), Precursor 4" → Hydrogen Ion + "Adenosine 3',5'-diphosphate" + "Chondroitin Sulfate D (GlcNac6S-Glca2S), Precursor 5"  (Golgi apparatus)
   Genes: CHST3 or CHST7

14. "Chondroitin 2-Sulfotransferase, Golgi"
   Phosphoadenosine phosphosulfate + "Chondroitin Sulfate D (GlcNac6S-Glca2S), Precursor 5" → Hydrogen Ion + Chondroitin Sulfate D (GlcNac6S-Glca2S) Proteoglycan + "Adenosine 3',5'-diphosphate"  (Golgi apparatus)
   Genes: UST

15. "Alpha-N-Acetylglucosaminyltransferase I, Golgi Apparatus"
   Uridine diphosphate-N-acetylglucosamine + Chondroitin Sulfate/Heparan Sulfate Linkage Region (Glca-(Gal)2-Xyl-L-Ser (Protein)) → Hydrogen Ion + Uridine 5'-diphosphate + "Heparan Sulfate, Precursor 1"  (Golgi apparatus)
   Genes: EXTL3 or EXTL2

16. Heparan Glucuronyltransferase Ii
   Uridine diphosphate glucuronic acid + "Heparan Sulfate, Precursor 1" → Hydrogen Ion + Uridine 5'-diphosphate + "Heparan Sulfate, Precursor 2"  (Golgi apparatus)
   Genes: (EXT1 and EXT2) or (EXT1 and EXT2)

17. Alpha-N-Acetylglucosaminyltransferase Ii
   Uridine diphosphate-N-acetylglucosamine + "Heparan Sulfate, Precursor 2" → Hydrogen Ion + Uridine 5'-diphosphate + GlcNac-Glca-GlcNac-Glca-Gal-Gal-Xyl-L-Ser (Protein)  (Golgi apparatus)
   Genes: (EXT1 and EXT2) or EXTL3 or (EXT1 and EXT2) or EXTL1

18. Heparan Glucuronyltransferase Ii
   Uridine diphosphate glucuronic acid + GlcNac-Glca-GlcNac-Glca-Gal-Gal-Xyl-L-Ser (Protein) → Hydrogen Ion + Uridine 5'-diphosphate + Glca-GlcNac-Glca-GlcNac-Glca-Gal-Gal-Xyl-L-Ser (Protein)  (Golgi apparatus)
   Genes: (EXT1 and EXT2) or (EXT1 and EXT2)

19. Alpha-N-Acetylglucosaminyltransferase Ii
   Uridine diphosphate-N-acetylglucosamine + Glca-GlcNac-Glca-GlcNac-Glca-Gal-Gal-Xyl-L-Ser (Protein) → Hydrogen Ion + Uridine 5'-diphosphate + (GlcNac-Glca)2-GlcNac-Glca-Gal-Gal-Xyl-L-Ser (Protein)  (Golgi apparatus)
   Genes: (EXT1 and EXT2) or EXTL3 or (EXT1 and EXT2) or EXTL1

20. Heparan Glucuronyltransferase Ii
   Uridine diphosphate glucuronic acid + (GlcNac-Glca)2-GlcNac-Glca-Gal-Gal-Xyl-L-Ser (Protein) → Hydrogen Ion + Uridine 5'-diphosphate + Glca-(GlcNac-Glca)2-GlcNac-Glca-Gal-Gal-Xyl-L-Ser (Protein)  (Golgi apparatus)
   Genes: (EXT1 and EXT2) or (EXT1 and EXT2)

21. Alpha-N-Acetylglucosaminyltransferase Ii
   Uridine diphosphate-N-acetylglucosamine + Glca-(GlcNac-Glca)2-GlcNac-Glca-Gal-Gal-Xyl-L-Ser (Protein) → Hydrogen Ion + Uridine 5'-diphosphate + (GlcNac-Glca)3-GlcNac-Glca-Gal-Gal-Xyl-L-Ser (Protein)  (Golgi apparatus)
   Genes: (EXT1 and EXT2) or EXTL3 or (EXT1 and EXT2) or EXTL1

22. Heparan Glucuronyltransferase Ii
   Uridine diphosphate glucuronic acid + (GlcNac-Glca)3-GlcNac-Glca-Gal-Gal-Xyl-L-Ser (Protein) → Hydrogen Ion + Uridine 5'-diphosphate + Glca-(GlcNac-Glca)3-GlcNac-Glca-Gal-Gal-Xyl-L-Ser (Protein)  (Golgi apparatus)
   Genes: (EXT1 and EXT2) or (EXT1 and EXT2)

23. Alpha-N-Acetylglucosaminyltransferase Ii
   Uridine diphosphate-N-acetylglucosamine + Glca-(GlcNac-Glca)3-GlcNac-Glca-Gal-Gal-Xyl-L-Ser (Protein) → Hydrogen Ion + Uridine 5'-diphosphate + (GlcNac-Glca)4-GlcNac-Glca-Gal-Gal-Xyl-L-Ser (Protein)  (Golgi apparatus)
   Genes: (EXT1 and EXT2) or EXTL3 or (EXT1 and EXT2) or EXTL1

24. GlcNac N-Deacetylase / N-Sulfotransferase
   4 H2O + 4 Phosphoadenosine phosphosulfate + (GlcNac-Glca)4-GlcNac-Glca-Gal-Gal-Xyl-L-Ser (Protein) → 4 Hydrogen Ion + 4 Acetic acid + 4 "Adenosine 3',5'-diphosphate" + (Glcn2S-Glca)4-GlcNac-Glca-Gal-Gal-Xyl-L-Ser (Protein)  (Golgi apparatus)
   Genes: NDST4 or NDST1 or NDST3 or NDST2

25. Heparosan-N-Sulfate-Glucuronate 5-Epimerase
   (Glcn2S-Glca)4-GlcNac-Glca-Gal-Gal-Xyl-L-Ser (Protein) → (Glcn2S-Idoa-Glcn2S-Glca)2-GlcNac-Glca-Gal-Gal-Xyl-L-Ser (Protein)  (Golgi apparatus)
   Genes: GLCE

26. "Uronyl 2-Sulfotransferase, Golgi"
   2 Phosphoadenosine phosphosulfate + (Glcn2S-Idoa-Glcn2S-Glca)2-GlcNac-Glca-Gal-Gal-Xyl-L-Ser (Protein) → 2 Hydrogen Ion + 2 "Adenosine 3',5'-diphosphate" + Glcn2S-Idoa-Glcn2S-Glca2S-Glcn2S-Idoa2S-Glcn2S-Glca-GlcNac-Glca-Gal-Gal-Xyl-L-Ser (Protein)  (Golgi apparatus)
   Genes: HS2ST1

27. "Heparan Sulfate 6-Sulfotransferase, Golgi Apparatus"
   3 Phosphoadenosine phosphosulfate + Glcn2S-Idoa-Glcn2S-Glca2S-Glcn2S-Idoa2S-Glcn2S-Glca-GlcNac-Glca-Gal-Gal-Xyl-L-Ser (Protein) → 3 Hydrogen Ion + 3 "Adenosine 3',5'-diphosphate" + "Glcn2S-Idoa-Glcn2,6Dis-Glca2S-Glcn2,6Dis-Idoa2S-Glcn2,6Dis-Glca-GlcNac-Glca-Gal-Gal-Xyl-L-Ser (Protein)"  (Golgi apparatus)
   Genes: HS6ST3 or HS6ST1 or HS6ST2 or HS6ST2

28. Heparin-Glucosamine 3-O-Sulfotransferase
   Phosphoadenosine phosphosulfate + "Glcn2S-Idoa-Glcn2,6Dis-Glca2S-Glcn2,6Dis-Idoa2S-Glcn2,6Dis-Glca-GlcNac-Glca-Gal-Gal-Xyl-L-Ser (Protein)" → Hydrogen Ion + "Adenosine 3',5'-diphosphate" + "Heparan Sulfate, Precursor 14"  (Golgi apparatus)
   Genes: HS3ST1 or HS3ST4 or HS3ST5

29. Heparin-Glucosamine 3-O-Sulfotransferase
   Phosphoadenosine phosphosulfate + "Heparan Sulfate, Precursor 14" → Hydrogen Ion + "Adenosine 3',5'-diphosphate" + "Heparan Sulfate, Precursor 15"  (Golgi apparatus)
   Genes: HS3ST2 or HS3ST4 or HS3ST5

30. Heparin-Glucosamine 3-O-Sulfotransferase
   Phosphoadenosine phosphosulfate + "Heparan Sulfate, Precursor 15" → Hydrogen Ion + "Adenosine 3',5'-diphosphate" + Heparan Sulfate Proteoglycan  (Golgi apparatus)
   Genes: HS3ST4 or HS3ST3A1 or HS3ST3B1 or HS3ST6

31. "UDP-Xylose:Protein Xylosyltransferase, Endoplasmic Reticulum"
   UDP-D-Xylose + Protein-Linked Serine Residue (Glycosaminoglycan Attachment Site) → Hydrogen Ion + Uridine 5'-diphosphate + Xyl-L-Ser (Protein)  (endoplasmic reticulum)
   Genes: XYLT1 or XYLT2

Genes: CSGALNACT1, CSGALNACT2, CHPF, CHSY1, CHSY3, B3GALT6, B4GALT7, GLCE, CHPF2, EXT1, EXT2, B3GAT1, B3GAT2, B3GAT3, NDST4, NDST1, NDST3, NDST2, EXTL3, EXTL2, EXTL1, UST, HS2ST1, HS3ST1, HS3ST4, HS3ST5, HS3ST2, HS3ST3A1, HS3ST3B1, HS3ST6, CHST14, CHST11, CHST13, CHST12, CHST3, CHST7, HS6ST3, HS6ST1, HS6ST2, XYLT1, XYLT2

Subsystem: Chondroitin synthesis